One subsystem of 1806053.29 (emmamglass/Bacterial_Pathogens_GENRE_Database), a genome-scale metabolic model of Corynebacterium diphtheriae bv. mitis: 8 reactions and 9 genes.
The model file names no subsystems; reactions are grouped by the subsystem or pathway that their identifiers have in BiGG, VMH, KEGG or MetaCyc, so a group may be only a fragment of its pathway.
Gene identifiers with a prefix, such as cdh:CDB402_1862, appear to be sequence matches in KEGG and can belong to other species.

- 6-Methylmercaptopurine + PRPP ⇌ 6-Methylthioinosine-5'-monophosphate + PPi + H+ in the cytosol. 6-Methylthiopurine 5'-Monophosphate Ribonucleotide:Diphosphate Phospho-D-Ribosyltransferase (EC 2.4.2.8), encoded by cdh:CDB402_1862.
- Mercaptopurine + PRPP ⇌ 6-Thioinosine 5'-monophosphate + PPi + H+ in the cytosol. 6-Thioinosine 5'-Monophosphate:Diphosphate Phospho-D-Ribosyltransferase (EC 2.4.2.8), encoded by cdh:CDB402_1862.
- H2O + NAD + 6-Thioinosine 5'-monophosphate ⇌ 6-Thioxanthine 5'-monophosphate + NADH + H+ in the cytosol. 6-thioinosine 5'-monophosphate:NAD+ oxidoreductase (EC 1.1.1.205), encoded by cdr:CDHC03_0505 or cau:Caur_0616 or cdh:CDB402_0489.
- H2O + ATP + L-Glutamine + 6-Thioxanthine 5'-monophosphate ⇌ 6-Thioguanosine monophosphate + PPi + AMP + L-Glutamate + 3 H+ in the cytosol. 6-Thioxanthine 5'-Monophosphate:L-Glutamine Amido-Ligase (Amp-Forming) (EC 6.3.5.2), encoded by cdz:CD31A_0595 or cdh:CDB402_1190.
- Thioguanine + PRPP ⇌ 6-Thioguanosine monophosphate + PPi + H+ in the cytosol. 6-Thioguanosine Monophosphate:Diphosphate Phospho-D-Ribosyltransferase (EC 2.4.2.8), encoded by cdh:CDB402_1862.
- 5-FU + 5-Deoxyribose-1-phosphate → Doxifluridine + Phosphate in the cytosol. 5'-deoxy-5-fluorouridine:phosphate deoxy-alpha-D-ribosyltransferase (EC 2.4.2.4), encoded by cds:CDC7B_1936.
- 5'-Deoxy-5-fluorocytidine + H2O + H+ ⇌ Doxifluridine + NH3 in the cytosol. 5'-deoxy-5-fluorocytidine aminohydrolase (EC 3.5.4.5), encoded by dau:Daud_2046 or cdh:CDB402_1834.
- deoxyribose-1-phosphate + 5-FU → Floxuridine + Phosphate in the cytosol. 5-fluorodeoxyuridine:phosphate deoxy-alpha-D-ribosyltransferase (EC 2.4.2.4), encoded by cds:CDC7B_1936.

Genes: cdh:CDB402_1862, cdr:CDHC03_0505, cau:Caur_0616, cdh:CDB402_0489, cds:CDC7B_1936, dau:Daud_2046, cdh:CDB402_1834, cdz:CD31A_0595, cdh:CDB402_1190

Subsystem: Drug metabolism - other enzymes